Aminobenzoate degradation - Helicobacter pylori UM298
KEGG pathway hem00627
Organism: Helicobacter pylori UM298 (Prokaryotes > Bacteria > Campylobacterota > Helicobacter)
Genes are placed on KEGG's reference pathway by orthology. The organism may not use every step.
Class: Metabolism > Xenobiotics biodegradation and metabolism

## Reactions
Phenol => 4-Hydroxybenzoate. 4-Hydroxybenzoate <=> Phenol + CO2 (R01238, EC 4.1.1.61). Catalysed by flavin prenyltransferase: K748_04950.
Benzamide => Benzoate. Benzamide + H2O <=> Benzoate + Ammonia (R05590, EC 3.5.1.4). Catalysed by amidase: amiE (K748_02605).
